Omega-6 fatty acid metabolism in Homo sapiens
Subsystem of blankName (saracardoso/Metabolic_Models), a genome-scale metabolic model of Homo sapiens. It holds 39 reactions and 38 genes.

1. MAR02368, EC 1.14.19.3
   H+ + linoleoyl-CoA + NADPH + O2 → gamma-linolenoyl-CoA + 2 H2O + NADP+  (cytosol)
   Genes: FADS2 or FADS1 or FADS3
   KEGG R03814; MetaNetX MNXR108447

2. MAR02371, EC 2.3.1.199
   gamma-linolenoyl-CoA + H+ + malonyl-CoA → 3-oxo-dihomo-gamma-linolenoyl-CoA + CO2 + CoA  (cytosol)
   Genes: ELOVL5 or ELOVL1 or ELOVL4 or ELOVL3 or ELOVL7 or ELOVL6 or ELOVL2
   Evidence: PMID 10970790, 10970790
   MetaNetX MNXR103788

3. MAR02374
   3-oxo-dihomo-gamma-linolenoyl-CoA + H+ + NADPH → 3(S)-hydroxy-dihomo-gamma-linolenoyl-CoA + NADP+  (cytosol)

4. MAR02376
   3(S)-hydroxy-dihomo-gamma-linolenoyl-CoA → H2O + trans-2-cis,cis,cis-8,11,14-eicosatetraenoyl-CoA  (cytosol)

5. MAR02378, EC 1.3.1.93
   H+ + NADPH + trans-2-cis,cis,cis-8,11,14-eicosatetraenoyl-CoA → dihomo-gamma-linolenoyl-CoA + NADP+  (cytosol)
   Genes: TECR or TECRL
   Evidence: PMID 10970790, 10970790
   MetaNetX MNXR103789

6. MAR02380, EC 1.14.19.-
   dihomo-gamma-linolenoyl-CoA + H+ + NADPH + O2 → arachidonyl-CoA + 2 H2O + NADP+  (cytosol)
   Genes: FADS2 or FADS1 or FADS3

7. MAR02383, EC 2.3.1.199
   arachidonyl-CoA + H+ + malonyl-CoA → 3-oxo-docosa-7,10,13,16-all-cis-tetraenoyl-CoA + CO2 + CoA  (cytosol)
   Genes: ELOVL5 or ELOVL1 or ELOVL4 or ELOVL3 or ELOVL7 or ELOVL6 or ELOVL2
   Evidence: PMID 10970790, 10970790
   MetaNetX MNXR103807, MNXR119827

8. MAR02387, EC 1.1.1.330
   3-oxo-docosa-7,10,13,16-all-cis-tetraenoyl-CoA + H+ + NADPH → 3(S)-hydroxy-docosa-7,10,13,16-all-cis-tetraenoyl-CoA + NADP+  (cytosol)
   Genes: HSD17B12
   Evidence: PMID 10970790, 10970790
   MetaNetX MNXR103808

9. MAR02389, EC 4.2.1.134
   3(S)-hydroxy-docosa-7,10,13,16-all-cis-tetraenoyl-CoA → (2E,7Z,10Z,13Z,16Z)-docosapentaenoyl-CoA + H2O  (cytosol)
   Genes: HACD3 or HIGD2A or HACD1 or HACD4 or HACD2
   Evidence: PMID 10970790, 10970790
   MetaNetX MNXR103809

10. MAR02391
   (2E,7Z,10Z,13Z,16Z)-docosapentaenoyl-CoA + H+ + NADPH → (7Z,10Z,13Z,16Z)-docosatetraenoyl-CoA + NADP+  (cytosol)
   Rhea 39332, 39331

11. MAR02393
   (7Z,10Z,13Z,16Z)-docosatetraenoyl-CoA + H+ + NADPH + O2 → (4Z,7Z,10Z,13Z,16Z)-docosapentaenoyl-CoA + 2 H2O + NADP+  (cytosol) Closed in the default model.

12. MAR02395, EC 2.3.1.199
   (7Z,10Z,13Z,16Z)-docosatetraenoyl-CoA + H+ + malonyl-CoA → 3-oxo-tetracosa-9,12,15,18-all-cis-tetraenoyl-CoA + CO2 + CoA  (cytosol)
   Genes: ELOVL5 or ELOVL1 or ELOVL4 or ELOVL3 or ELOVL7 or ELOVL6 or ELOVL2

13. MAR02397, EC 1.1.1.330
   3-oxo-tetracosa-9,12,15,18-all-cis-tetraenoyl-CoA + H+ + NADPH → 3(S)-hydroxy-tetracosa-12,15,18,21-all-cis-tetraenoyl-CoA + NADP+  (cytosol)
   Genes: HSD17B12
   Evidence: PMID 10970790, 10970790
   MetaNetX MNXR103810

14. MAR02399, EC 4.2.1.134
   3(S)-hydroxy-tetracosa-12,15,18,21-all-cis-tetraenoyl-CoA → 2-trans-9,12,15,18-all-cis-tetracosapentaenoyl-CoA + H2O  (cytosol)
   Genes: HACD3 or HIGD2A or HACD1 or HACD4 or HACD2
   Evidence: PMID 10970790, 10970790
   MetaNetX MNXR103811

15. MAR02401, EC 1.3.1.93
   2-trans-9,12,15,18-all-cis-tetracosapentaenoyl-CoA + H+ + NADPH → (9Z,12Z,15Z,18Z)-tetracosatetraenoyl-CoA + NADP+  (cytosol)
   Genes: TECR or TECRL
   Evidence: PMID 10970790, 10970790
   MetaNetX MNXR103806

16. MAR02403
   (9Z,12Z,15Z,18Z)-tetracosatetraenoyl-CoA + H+ + NADPH + O2 → (6Z,9Z,12Z,15Z,18Z)-tetracosapentaenoyl-CoA + 2 H2O + NADP+  (cytosol) Closed in the default model.

17. MAR02415, EC 2.3.1.199
   dihomo-gamma-linolenoyl-CoA + H+ + malonyl-CoA → 3-oxo-docosa-cis,cis,cis-10,13,16-trienoyl-CoA + CO2 + CoA  (cytosol)
   Genes: ELOVL5 or ELOVL1 or ELOVL4 or ELOVL3 or ELOVL7 or ELOVL6 or ELOVL2
   Evidence: PMID 10970790, 10970790
   MetaNetX MNXR103816

18. MAR02417, EC 1.1.1.330
   3-oxo-docosa-cis,cis,cis-10,13,16-trienoyl-CoA + H+ + NADPH → 3(S)-hydroxy-10,13,16-all-cis-docosatrienoyl-CoA + NADP+  (cytosol)
   Genes: HSD17B12
   Evidence: PMID 10970790, 10970790
   MetaNetX MNXR103817

19. MAR02419, EC 4.2.1.134
   3(S)-hydroxy-10,13,16-all-cis-docosatrienoyl-CoA → H2O + trans,cis,cis,cis-2,10,13,16-docosatetraenoyl-CoA  (cytosol)
   Genes: HACD3 or HIGD2A or HACD1 or HACD4 or HACD2
   Evidence: PMID 10970790, 10970790
   MetaNetX MNXR103818

20. MAR02421, EC 1.3.1.93
   H+ + NADPH + trans,cis,cis,cis-2,10,13,16-docosatetraenoyl-CoA → 10,13,16-docosatrienoyl-CoA + NADP+  (cytosol)
   Genes: TECR or TECRL
   Evidence: PMID 10970790, 10970790
   MetaNetX MNXR103819

21. MAR02408, EC 1.3.3.6
   (6Z,9Z,12Z,15Z,18Z)-tetracosapentaenoyl-CoA + O2 → H2O2 + trans-2-all-cis-6,9,12,15,18-tetracosahexaenoyl-CoA  (peroxisome)
   Genes: ACOX3 or ACOX1
   Evidence: PMID 11734209, 11734209

22. MAR02409, EC 4.2.1.17
   H2O + trans-2-all-cis-6,9,12,15,18-tetracosahexaenoyl-CoA → 3(S)-hydroxy-tetracosa-6,9,12,15,18-all-cis-pentaenoyl-CoA  (peroxisome)
   Genes: HADHA and EHHADH and ECI1 and ECI2
   Evidence: PMID 11734209, 11734209

23. MAR02410, EC 1.1.1.35, 1.1.1.211
   3(S)-hydroxy-tetracosa-6,9,12,15,18-all-cis-pentaenoyl-CoA + NAD+ → 3-oxo-all-cis-6,9,12,15,18-tetracosapentaenoyl-CoA + H+ + NADH  (peroxisome)
   Genes: ACAA1 and EHHADH and HSD17B4
   Evidence: PMID 11734209, 11734209

24. MAR02411, EC 2.3.1.16
   3-oxo-all-cis-6,9,12,15,18-tetracosapentaenoyl-CoA + CoA → (4Z,7Z,10Z,13Z,16Z)-docosapentaenoyl-CoA + acetyl-CoA  (peroxisome)
   Genes: ACAA1 and MYO5B
   Evidence: PMID 11734209, 11734209
   KEGG R07953

25. MAR02423, EC 2.3.1.199
   H+ + linoleoyl-CoA + malonyl-CoA → 3-oxoeicosa-cis,cis-11,14-dienoyl-CoA + CO2 + CoA  (cytosol)
   Genes: ELOVL5 or ELOVL1 or ELOVL4 or ELOVL3 or ELOVL7 or ELOVL6 or ELOVL2
   Evidence: PMID 10970790, 10970790
   MetaNetX MNXR103812

26. MAR02426, EC 1.1.1.330
   3-oxoeicosa-cis,cis-11,14-dienoyl-CoA + H+ + NADPH → (3S)-hydroxy-eicosa-cis,cis-11,14-dienoyl-CoA + NADP+  (cytosol)
   Genes: HSD17B12
   Evidence: PMID 10970790, 10970790
   MetaNetX MNXR103813

27. MAR02428, EC 4.2.1.134
   (3S)-hydroxy-eicosa-cis,cis-11,14-dienoyl-CoA → H2O + trans,cis,cis-2,11,14-eicosatrienoyl-CoA  (cytosol)
   Genes: HACD3 or HIGD2A or HACD1 or HACD4 or HACD2
   Evidence: PMID 10970790, 10970790
   MetaNetX MNXR103814

28. MAR02430, EC 1.3.1.93
   H+ + NADPH + trans,cis,cis-2,11,14-eicosatrienoyl-CoA → (11Z,14Z)-eicosadienoyl-CoA + NADP+  (cytosol)
   Genes: TECR or TECRL
   Evidence: PMID 10970790, 10970790
   MetaNetX MNXR103815

29. MAR02433, EC 2.3.1.199
   (11Z,14Z)-eicosadienoyl-CoA + H+ + malonyl-CoA → 3-oxodocasa-cis,cis-13,16-dienoyl-CoA + CO2 + CoA  (cytosol)
   Genes: ELOVL5 or ELOVL1 or ELOVL4 or ELOVL3 or ELOVL7 or ELOVL6 or ELOVL2
   Evidence: PMID 10970790, 10970790
   MetaNetX MNXR103812

30. MAR02434, EC 1.1.1.330
   3-oxodocasa-cis,cis-13,16-dienoyl-CoA + H+ + NADPH → (3S)-hydroxy-docasa-cis,cis-13,16-dienoyl-CoA + NADP+  (cytosol)
   Genes: HSD17B12
   Evidence: PMID 10970790, 10970790
   MetaNetX MNXR103813

31. MAR02435, EC 4.2.1.134
   (3S)-hydroxy-docasa-cis,cis-13,16-dienoyl-CoA → H2O + trans,cis,cis-2,13,16-docasatrienoyl-CoA  (cytosol)
   Genes: HACD3 or HIGD2A or HACD1 or HACD4 or HACD2
   Evidence: PMID 10970790, 10970790
   MetaNetX MNXR103814

32. MAR02436, EC 1.3.1.93
   H+ + NADPH + trans,cis,cis-2,13,16-docasatrienoyl-CoA → (13Z,16Z)-docosadienoyl-CoA + NADP+  (cytosol)
   Genes: TECR or TECRL
   Evidence: PMID 10970790, 10970790
   MetaNetX MNXR103815

33. MAR03452, EC 1.3.8.7, 1.3.8.8, 1.3.8.9, 1.3.99.-
   FAD + gamma-linolenoyl-CoA → (2E,6Z,9Z,12Z)-octadecatetraenoyl-CoA + FADH2  (mitochondria)
   Genes: ACADVL or ACADL or ACADM or ACAD9
   Evidence: PMID 10407780, 7775433

34. MAR03453, EC 4.2.1.17
   (2E,6Z,9Z,12Z)-octadecatetraenoyl-CoA + H2O → 3(S)-hydroxy-(6Z,9Z,12Z)-octadecatrienoyl-CoA  (mitochondria)
   Genes: HADHA and EHHADH and ECHS1
   Evidence: PMID 10407780, 7775433

35. MAR03454, EC 1.1.1.35, 1.1.1.211
   3(S)-hydroxy-(6Z,9Z,12Z)-octadecatrienoyl-CoA + NAD+ ⇌ 3-oxo-(6Z,9Z,12Z)-octadecatrienoyl-CoA + H+ + NADH  (mitochondria)
   Genes: HSD17B10 and HADHA and HADH
   Evidence: PMID 10407780, 7775433

36. MAR03455, EC 2.3.1.16, 1.1.1.211
   (4Z,7Z,10Z)-hexadecatrienoyl-CoA + acetyl-CoA ⇌ 3-oxo-(6Z,9Z,12Z)-octadecatrienoyl-CoA + CoA  (mitochondria)
   Genes: HADHA and HADHB and ACAA2
   Evidence: PMID 10407780, 7775433

37. MAR03456, EC 1.3.8.7, 1.3.8.8, 1.3.8.9, 1.3.99.-
   (4Z,7Z,10Z)-hexadecatrienoyl-CoA + O2 → (2E,4Z,7Z,10Z)-hexadecatetraenoyl-CoA + H2O2  (mitochondria)
   Genes: ACADVL or ACADL or ACADM or ACAD9
   Evidence: PMID 10407780, 7775433

38. MAR03457, EC 1.3.1.34
   (2E,4Z,7Z,10Z)-hexadecatetraenoyl-CoA + H+ + NADPH ⇌ (3Z,7Z,10Z)-hexadecatrienoyl-CoA + NADP+  (mitochondria)
   Genes: DECR1 or DECR2
   Evidence: PMID 10407780, 7775433

39. MAR03458, EC 5.3.3.8
   (3Z,7Z,10Z)-hexadecatrienoyl-CoA → trans,cis,cis-2,7,10-hexadecatrienoyl-CoA  (mitochondria)
   Genes: ECI1 or ECI2
   Evidence: PMID 10407780, 7775433